De Novo Triacylglycerol Biosynthesis TG(10:0/18:0/14:0) (SMP0158603, PW160272)

Organism: Bos taurus
Category: Metabolite Pathway / Metabolic
Propagated by homology from SMP0026753

Summary
A triglyceride (TG, triacylglycerol, TAG, or triacylglyceride) is an ester derived from glycerol and three fatty acids. Triglycerides are the main constituents of body fat in humans and other animals, as well as vegetable fat. They are also present in the blood to enable the bidirectional transference of adipose fat and blood glucose from the liver, and are a major component of human skin oils. (Wikipedia) De novo biosynthesis of triglycerides is also known as the phosphatidic acid pathway, and it is mainly associated with the liver and adipose tissue. All membrane-localized enzymes are coloured dark green in the image. First, dihydroxyacetone phosphate (or glycerone phosphate) from glycolysis is used by the cytosolic enzyme glycerol-3-phosphate dehydrogenase [NAD(+)] to synthesize sn-glycerol 3-phosphate. Second, the mitochondrial outer membrane enzyme glycerol-3-phosphate acyltransferase esterifies an acyl-group to the sn-1 position of sn-glycerol 3-phosphate to form 1-acyl-sn-glycerol 3-phosphate (lysophosphatidic acid or LPA). The next three steps are localized to the endoplasmic reticulum membrane. The enzyme 1-acyl-sn-glycerol-3-phosphate acyltransferase converts LPA into phosphatidic acid (1,2-diacyl-sn-glycerol 3-phosphate) by esterifying an acyl-group to the sn-2 position of the glycerol backbone. Next, magnesium-dependent phosphatidate phosphatase catalyzes the conversion of phosphatidic acid into diacylglycerol. Last, the enzyme diacylglycerol O-acyltransferase synthesizes triacylglycerol from diacylglycerol and a fatty acyl-CoA.

References
PMID 16305752, PMID 16276094, PMID 11860120, PMID 19393038, PMID 11827942, PMID 12077321